SRR9206459.asm1 (Gibbons-Lab/2021_microbiome_course_data): Cofactor and Prosthetic Group Biosynthesis
Organism: an organism or community that the file does not name
91 reactions and 77 genes.
The model file names no subsystems; reactions are grouped by the subsystem or pathway that their identifiers have in BiGG, VMH, KEGG or MetaCyc, so a group may be only a fragment of its pathway.

- 4-amino-4-deoxychorismate => 4-Aminobenzoate + H+ + Pyruvate in the cytosol. 4-aminobenzoate synthase (EC 4.1.3.38), encoded by k141_50_87 or k141_59_6.
- 4-Aminobenzoate + 6-hydroxymethyl-dihydropterin pyrophosphate => Dihydropteroate + Diphosphate in the cytosol. Dihydropteroate synthase (EC 2.5.1.15), encoded by k141_29_204.
- ATP + Dihydropteroate + L-Glutamate => ADP + 7,8-Dihydrofolate + H+ + Phosphate in the cytosol. Dihydrofolate synthase (EC 6.3.2.12, 6.3.2.17), encoded by k141_40_47.
- 7,8-Dihydrofolate + H+ + NADPH <=> NADP+ + 5,6,7,8-Tetrahydrofolate in the cytosol. Dihydrofolate reductase (EC 1.5.1.3), encoded by k141_29_204 or k141_2_133 or k141_2_134 or k141_55_57.
- Glyceraldehyde 3-phosphate + H+ + Pyruvate => CO2 + 1-deoxy-D-xylulose 5-phosphate in the cytosol. 1-deoxy-D-xylulose 5-phosphate synthase (EC 2.2.1.7), encoded by k141_48_456.
- 1-deoxy-D-xylulose 5-phosphate + H+ + NADPH => 2-C-methyl-D-erythritol 4-phosphate + NADP+ in the cytosol. 1-deoxy-D-xylulose reductoisomerase (EC 1.1.1.267), encoded by k141_29_190.
- 2-C-methyl-D-erythritol 4-phosphate + CTP + H+ => 4-(cytidine 5'-diphospho)-2-C-methyl-D-erythritol + Diphosphate in the cytosol. 2-C-methyl-D-erythritol 4-phosphate cytidylyltransferase (EC 2.7.7.60), encoded by k141_17_65.
- 4-(cytidine 5'-diphospho)-2-C-methyl-D-erythritol + ATP => 2-phospho-4-(cytidine 5'-diphospho)-2-C-methyl-D-erythritol + ADP + H+ in the cytosol. 4-(cytidine 5'-diphospho)-2-C-methyl-D-erythritol kinase (EC 2.7.1.148), encoded by k141_17_48.
- 2-phospho-4-(cytidine 5'-diphospho)-2-C-methyl-D-erythritol => 2-C-methyl-D-erythritol 2,4-cyclodiphosphate + CMP in the cytosol. 2-C-methyl-D-erythritol 2,4-cyclodiphosphate synthase (EC 4.6.1.12), encoded by k141_59_55.
- 2-C-methyl-D-erythritol 2,4-cyclodiphosphate + NADH => 1-hydroxy-2-methyl-2-(E)-butenyl 4-diphosphate + H2O + NAD+ in the cytosol. 2C-methyl-D-erythritol 2,4 cyclodiphosphate dehydratase, encoded by k141_48_489.
- 1-hydroxy-2-methyl-2-(E)-butenyl 4-diphosphate + H+ + NADH => Dimethylallyl diphosphate + H2O + NAD+ in the cytosol. 1-hydroxy-2-methyl-2-(E)-butenyl 4-diphosphate reductase (dmpp) (EC 1.17.1.2), encoded by k141_40_42 or k141_48_269.
- Dimethylallyl diphosphate + Isopentenyl diphosphate => Geranyl diphosphate + Diphosphate in the cytosol. Dimethylallyltranstransferase (EC 2.5.1.1), encoded by k141_48_498 or k141_50_297.
- Geranyl diphosphate + Isopentenyl diphosphate => Farnesyl diphosphate + Diphosphate in the cytosol. Geranyltranstransferase (EC 2.5.1.10), encoded by k141_34_16 or k141_48_498 or k141_50_297.
- Farnesyl diphosphate + 5 Isopentenyl diphosphate => All-trans-Octaprenyl diphosphate + 5 Diphosphate in the cytosol. Octaprenyl pyrophosphate synthase (EC 2.5.1.90), encoded by k141_50_297.
- 1,4-Dihydroxy-2-naphthoate + H+ + All-trans-Octaprenyl diphosphate => 2-Demethylmenaquinol 8 + CO2 + Diphosphate in the cytosol. 1,4-dihydroxy-2-naphthoate octaprenyltransferase (EC 2.5.1.74), encoded by k141_47_71 and k141_50_307.
- 2-Demethylmenaquinol 8 + S-Adenosyl-L-methionine => S-Adenosyl-L-homocysteine + H+ + Menaquinol 8 in the cytosol. S-adenosylmethione:2-demthylmenaquinole methyltransferase (menaquinone 8) (EC 2.1.1.163), encoded by k141_50_404.
- 4-Hydroxybenzoate + All-trans-Octaprenyl diphosphate => 3-Octaprenyl-4-hydroxybenzoate + Diphosphate in the cytosol. Hydroxybenzoate octaprenyltransferase (EC 2.5.1.39), encoded by k141_47_71.
- 3-Octaprenyl-4-hydroxybenzoate + H+ => 2-Octaprenylphenol + CO2 in the cytosol. Octaprenyl-hydroxybenzoate decarboxylase (EC 4.1.1.98), encoded by k141_17_106 or k141_50_307.
- 2-Octaprenylphenol + 0.5 O2 => 2-Octaprenyl-6-hydroxyphenol in the cytosol. 2-Octaprenylphenol hydroxylase, no gene assigned.
- Farnesyl diphosphate + 8 Isopentenyl diphosphate + H+ => 8 Diphosphate + Undecaprenyl diphosphate in the cytosol. Undecaprenyl diphosphate synthase (EC 2.5.1.31), encoded by k141_34_16 or (k141_34_16 and k141_50_297).
- 1-hydroxy-2-methyl-2-(E)-butenyl 4-diphosphate + H+ + NADH => H2O + Isopentenyl diphosphate + NAD+ in the cytosol. 1-hydroxy-2-methyl-2-(E)-butenyl 4-diphosphate reductase (ipdp) (EC 1.17.1.2), encoded by k141_40_42 or k141_48_269.
- 1-deoxy-D-xylulose 5-phosphate + NAD+ + O-Phospho-4-hydroxy-L-threonine => CO2 + 2 H2O + H+ + NADH + Pyridoxine 5'-phosphate + Phosphate in the cytosol. Pyridoxine 5'-phosphate synthase, encoded by k141_34_14 or k141_48_282.
- NAD+ + Pyridoxine 5'-phosphate => H+ + NADH + Pyridoxal 5'-phosphate in the cytosol. Pyridoxine 5'-phosphate oxidase (anaerboic, no gene assigned.
- D-Alanine + Pyridoxal 5'-phosphate => Pyridoxamine 5'-phosphate + Pyruvate in the cytosol. D-alanine transaminase, encoded by k141_55_58.
- L-Alanine + Pyridoxal 5'-phosphate => Pyridoxamine 5'-phosphate + Pyruvate in the cytosol. Alanine transaminase, encoded by k141_55_58.
- ATP + L-Cysteine + 1-deoxy-D-xylulose 5-phosphate + L-Tyrosine => 4-Hydroxy-benzyl alcohol + 4-Methyl-5-(2-phosphoethyl)-thiazole + L-Alanine + AMP + CO2 + H2O + H+ + Diphosphate in the cytosol. Thiazole phosphate synthesis, no gene assigned.
- 2-Methyl-4-amino-5-hydroxymethylpyrimidine diphosphate + 4-Methyl-5-(2-phosphoethyl)-thiazole + H+ => Diphosphate + Thiamin monophosphate in the cytosol. Thiamine-phosphate diphosphorylase (EC 2.5.1.3), no gene assigned.
- ATP + Thiamin monophosphate => ADP + Thiamine diphosphate in the cytosol. Thiamine-phosphate kinase (EC 2.7.4.16), encoded by k141_14_55 or k141_48_262 or k141_4_9.
- H2O + Thiamine diphosphate => H+ + Phosphate + Thiamin monophosphate in the cytosol. Thiamin pyrophosphatase (EC 3.6.1.-, 3.6.1.15), encoded by k141_50_102.
- 2-Demethylmenaquinone 8 + S-Adenosyl-L-methionine => S-Adenosyl-L-homocysteine + H+ + Menaquinone 8 in the cytosol. S-adenosylmethione:2-demethylmenaquinone methyltransferase, encoded by k141_50_404.
- L-Aspartate + Menaquinone 8 => H+ + Iminoaspartate + Menaquinol 8 in the cytosol. L-aspartate oxidase, encoded by k141_48_239.
- Dihydroxyacetone phosphate + Iminoaspartate => 2 H2O + Phosphate + Quinolinate in the cytosol. Quinolinate synthase (EC 2.5.1.72), encoded by k141_50_90.
- 2 H+ + 5-Phospho-alpha-D-ribose 1-diphosphate + Quinolinate => CO2 + Nicotinate D-ribonucleotide + Diphosphate in the cytosol. Nicotinate-nucleotide diphosphorylase (carboxylating) (EC 2.4.2.19), encoded by k141_2_9.
- L-Aspartate + H+ => Beta-Alanine + CO2 in the cytosol. Aspartate 1-decarboxylase (EC 4.1.1.11, 4.1.1.15), encoded by k141_17_73 or k141_29_114.
- Beta-Alanine + ATP + (R)-Pantoate => AMP + H+ + (R)-Pantothenate + Diphosphate in the cytosol. Pantothenate synthase (EC 6.3.2.1), encoded by k141_17_72.
- ATP + (R)-Pantothenate => D-4'-Phosphopantothenate + ADP + H+ in the cytosol. Pantothenate kinase (EC 2.7.1.33), encoded by k141_17_119.
- D-4'-Phosphopantothenate + CTP + L-Cysteine => N-((R)-4-Phosphopantothenoyl)-L-cysteine + CMP + H+ + Diphosphate in the cytosol. Phosphopantothenate-cysteine ligase (EC 6.3.2.5), encoded by k141_48_221.
- N-((R)-4-Phosphopantothenoyl)-L-cysteine + H+ => CO2 + Pantetheine 4'-phosphate in the cytosol. Phosphopantothenoylcysteine decarboxylase (EC 4.1.1.36), encoded by k141_48_221.
- ATP + H+ + Pantetheine 4'-phosphate => Dephospho-CoA + Diphosphate in the cytosol. Pantetheine-phosphate adenylyltransferase (EC 2.7.7.3), encoded by k141_48_40.
- ATP + Dephospho-CoA => ADP + CoA + H+ in the cytosol. Dephospho-CoA kinase (EC 2.7.1.24), encoded by k141_29_205.
- L-Aspartate + Ubiquinone-8 => H+ + Iminoaspartate + Ubiquinol-8 in the cytosol. L-aspartate oxidase, encoded by k141_48_239.
- L-Aspartate + Fumarate => H+ + Iminoaspartate + Succinate in the cytosol. L-aspartate oxidase (EC 1.5.99), encoded by k141_48_239.
- L-Aspartate + O2 => Hydrogen peroxide + H+ + Iminoaspartate in the cytosol. L-aspartate oxidase (EC 1.4.3.16), encoded by k141_48_239.
- Chorismate => 4-Hydroxybenzoate + Pyruvate in the cytosol. Chorismate pyruvate lyase (EC 4.1.3.40), no gene assigned.
- D-Ribulose 5-phosphate => 3,4-dihydroxy-2-butanone 4-phosphate + Formate in the cytosol. 3,4-Dihydroxy-2-butanone-4-phosphate synthase (EC 4.1.99.12), encoded by k141_47_145.
- 4-(1-D-Ribitylamino)-5-aminouracil + 3,4-dihydroxy-2-butanone 4-phosphate => 6,7-Dimethyl-8-(1-D-ribityl)lumazine + 2 H2O + Phosphate in the cytosol. Riboflavin synthase (EC 2.5.1.78, 2.5.1.9), encoded by k141_17_33 or k141_48_307 or (k141_17_33 and k141_48_307).
- 2 6,7-Dimethyl-8-(1-D-ribityl)lumazine => 4-(1-D-Ribitylamino)-5-aminouracil + Riboflavin C17H20N4O6 in the cytosol. Riboflavin synthase (EC 2.5.1.9), encoded by k141_17_33 or k141_48_307 or (k141_17_33 and k141_48_307).
- ATP + Riboflavin C17H20N4O6 => ADP + FMN C17H19N4O9P + H+ in the cytosol. Riboflavin kinase (EC 2.7.1.26), encoded by k141_17_76 or k141_47_28.
- ATP + FMN C17H19N4O9P + H+ => FAD + Diphosphate in the cytosol. FMN adenylyltransferase (EC 2.7.7.2), encoded by k141_17_76 or k141_47_28.
- FMN C17H19N4O9P + H+ + NADH => Reduced FMN + NAD+ in the cytosol. FMN reductase (EC 1.5.1.-, 1.5.1.36, 1.5.1.39, 1.5.1.41, 1.5.1.42), encoded by k141_50_409.
- FMN C17H19N4O9P + H+ + NADPH => Reduced FMN + NADP+ in the cytosol. FMN reductase (EC 1.5.1.-, 1.5.1.38, 1.5.1.39), encoded by k141_47_112 or k141_50_409.
- D-Erythrose 4-phosphate + H2O + NAD+ <=> 4-Phospho-D-erythronate + 2 H+ + NADH in the cytosol. Erythrose 4-phosphate dehydrogenase (EC 1.2.1.72), encoded by k141_48_120.
- 4-Phospho-D-erythronate + NAD+ <=> H+ + NADH + 2-Oxo-3-hydroxy-4-phosphobutanoate in the cytosol. Erythronate 4-phosphate (4per) dehydrogenase (EC 1.1.1.290), encoded by k141_2_182 or k141_47_117.
- L-Glutamate + 2-Oxo-3-hydroxy-4-phosphobutanoate <=> 2-Oxoglutarate + O-Phospho-4-hydroxy-L-threonine in the cytosol. O-Phospho-4-hydroxy-L-threonine:2-oxoglutarate aminotransferase (EC 2.6.1.52), encoded by k141_47_160.
- 2-Oxoglutarate + H+ + Isochorismate => 2-succinyl-5-enolpyruvyl-6-hydroxy-3-cyclohexene-1-carboxylate + CO2 in the cytosol. 2-succinyl-5-enolpyruvyl-6-hydroxy-3-cyclohexene-1-carboxylate synthase (EC 2.2.1.9), no gene assigned.
- 2-succinyl-5-enolpyruvyl-6-hydroxy-3-cyclohexene-1-carboxylate => 2-Succinyl-6-hydroxy-2,4-cyclohexadiene-1-carboxylate + Pyruvate in the cytosol. 2-succinyl-6-hydroxy-2,4-cyclohexadiene 1-carboxylate synthase (EC 4.2.99.20), encoded by k141_34_25.
- 2-Succinyl-6-hydroxy-2,4-cyclohexadiene-1-carboxylate => H2O + O-Succinylbenzoate in the cytosol. O-succinylbenzoate-CoA synthase (EC 4.2.1.113), no gene assigned.
- ATP + CoA + O-Succinylbenzoate => AMP + Diphosphate + O-Succinylbenzoyl-CoA in the cytosol. O-succinylbenzoate-CoA ligase (EC 6.2.1.26), encoded by k141_47_73.
- O-Succinylbenzoyl-CoA => CoA + 1,4-Dihydroxy-2-naphthoate in the cytosol. Naphthoate synthase (EC 4.1.3.36), no gene assigned.
- H2O + O-Phospho-4-hydroxy-L-threonine => 4-Hydroxy-L-threonine + Phosphate in the cytosol. 4-Hydroxy-L-threonine synthase (EC 4.2.3.1), encoded by k141_32_29.
- ATP + GDP => AMP + H+ + Guanosine 3',5'-bis(diphosphate) in the cytosol. GDP diphosphokinase (EC 2.7.6.5), encoded by k141_47_196 or k141_50_351.
- H2O + Guanosine 3',5'-bis(diphosphate) => GDP + Diphosphate in the cytosol. Guanosine-3',5'-bis(diphosphate) 3'-diphosphatase (EC 3.1.7.2), encoded by k141_47_196 or k141_47_63.
- Oxidized glutathione + H+ + NADPH <=> 2 Reduced glutathione + NADP+ in the cytosol. Glutathione oxidoreductase (EC 1.8.1.7), encoded by k141_17_129.
- Reduced glutathione + H2O => Cys Gly + L-Glutamate in the periplasm. Glutathione hydralase (periplasmic) (EC 3.4.19.13), no gene assigned.
- GTP + H2O => 2-Amino-4-hydroxy-6-(erythro-1,2,3-trihydroxypropyl)dihydropteridine triphosphate + Formate + H+ in the cytosol. GTP cyclohydrolase I (EC 3.5.4.16), encoded by k141_50_101.
- 2-Amino-4-hydroxy-6-(erythro-1,2,3-trihydroxypropyl)dihydropteridine triphosphate + H2O => Dihydroneopterin monophosphate + H+ + Diphosphate in the cytosol. Dihydroneopterin triphosphate pyrophosphatase (EC 3.6.1.67), encoded by k141_14_20 or k141_2_214 or k141_40_93.
- Dihydroneopterin monophosphate + H2O => Dihydroneopterin + Phosphate in the cytosol. Dihydroneopterin monophosphate dephosphorylase (EC 3.6.1.-), encoded by k141_14_20 or k141_16_29 or k141_2_214 or k141_40_93.
- Dihydroneopterin <=> 6-hydroxymethyl dihydropterin + Glycolaldehyde in the cytosol. Dihydroneopterin aldolase reversible (EC 4.1.2.25), encoded by k141_23_1.
- 6-hydroxymethyl dihydropterin + ATP => 6-hydroxymethyl-dihydropterin pyrophosphate + AMP + H+ in the cytosol. 6-hydroxymethyl-dihydropterin pyrophosphokinase (EC 2.7.6.3), encoded by k141_50_29.
- GTP + 3 H2O => 2,5-Diamino-6-(ribosylamino)-4-(3H)-pyrimidinone 5'-phosphate + Formate + 2 H+ + Diphosphate in the cytosol. GTP cyclohydrolase II (25drapp) (EC 3.5.4.25), encoded by k141_47_145.
- 2,5-Diamino-6-(ribosylamino)-4-(3H)-pyrimidinone 5'-phosphate + H2O + H+ => 5-Amino-6-(5'-phosphoribosylamino)uracil + Ammonium in the cytosol. Diaminohydroxyphosphoribosylaminopryrimidine deaminase (25drapp) (EC 3.5.4.26), no gene assigned.
- 5-Amino-6-(5'-phosphoribosylamino)uracil + H+ + NADPH => 5-Amino-6-(5'-phosphoribitylamino)uracil + NADP+ in the cytosol. 5-amino-6-(5-phosphoribosylamino)uracil reductase (EC 1.1.1.193), encoded by k141_43_35.
- 5-Amino-6-(5'-phosphoribitylamino)uracil + H2O => 4-(1-D-Ribitylamino)-5-aminouracil + Phosphate in the cytosol. Pyrimidine phosphatase (EC 3.1.3.-, 3.1.3.104), encoded by k141_17_33 and k141_48_307.
- ATP + GTP => AMP + Guanosine 3'-diphosphate 5'-triphosphate + H+ in the cytosol. GTP diphosphokinase (EC 2.7.6.5), encoded by k141_47_196 or k141_50_351.
- Guanosine 3'-diphosphate 5'-triphosphate + H2O => GTP + Diphosphate in the cytosol. Guanosine 3'-diphosphate 5'-triphosphate 3'-diphosphatase (EC 3.1.7.2), encoded by k141_47_196 or k141_47_63.
- Chorismate <=> Isochorismate in the cytosol. Isochorismate synthase (EC 5.4.4.2), no gene assigned.
- ATP + L-Threonine => ADP + H+ + L-Threonine O-3-phosphate in the cytosol. L threonine kinase (EC 2.7.1.177), encoded by k141_47_218.
- 3-Methyl-2-oxobutanoate + H2O + 5,10-Methylenetetrahydrofolate => 2-Dehydropantoate + 5,6,7,8-Tetrahydrofolate in the cytosol. 3-methyl-2-oxobutanoate hydroxymethyltransferase (EC 2.1.2.11), encoded by k141_16_16.
- 2-Dehydropantoate + H+ + NADPH => NADP+ + (R)-Pantoate in the cytosol. 2-dehydropantoate 2-reductase (EC 1.1.1.169), encoded by k141_32_34.
- H2O + NAD+ => AMP + 2 H+ + NMN in the cytosol. NAD diphosphatase (EC 3.6.1.22, 3.6.1.9), encoded by k141_29_160 or k141_35_3.
- ATP + H+ + NMN => NAD+ + Diphosphate in the cytosol. Nicotinamide-nucleotide adenylyltransferase (EC 2.7.7.1, 2.7.7.18), encoded by k141_47_163.
- H2O + NMN => Ammonium + Nicotinate D-ribonucleotide in the cytosol. Nicotinamide-nucleotide amidase (EC 3.5.1.42), encoded by k141_2_184.
- ATP + NAD+ => ADP + H+ + NADP+ in the cytosol. NAD kinase (EC 2.7.1.23), encoded by k141_34_15.
- H2O + NAD+ => ADPribose + H+ + Nicotinamide in the cytosol. NAD nucleosidase (EC 3.2.2.5, 3.2.2.6, 3.5.1.-), no gene assigned.
- ATP + Deamino-NAD+ + Ammonium => AMP + H+ + NAD+ + Diphosphate in the cytosol. NAD synthase (nh3) (EC 6.3.1.5, 6.3.5.1), encoded by k141_14_44 or k141_8_33.
- ATP + N Ribosylnicotinamide => ADP + H+ + NMN in the cytosol. Ribosylnicotinamide kinase (EC 2.7.1.22), no gene assigned.
- 5-amino-1-(5-phospho-D-ribosyl)imidazole + H2O + NAD+ => 4-Amino-2-methyl-5-phosphomethylpyrimidine + 2 Formate + 3 H+ + NADH in the cytosol. 4-amino-2-methyl-5-phosphomethylpyrimidine synthetase, no gene assigned.
- 4-Amino-2-methyl-5-phosphomethylpyrimidine + ATP => 2-Methyl-4-amino-5-hydroxymethylpyrimidine diphosphate + ADP in the cytosol. Phosphomethylpyrimidine kinase (EC 2.7.4.7), no gene assigned.
- L-Glutamyl-tRNA(Glu) + H+ + NADPH => L-Glutamate 1-semialdehyde + NADP+ + TRNA (Glu) in the cytosol. Glutamyl-tRNA reductase (EC 1.2.1.70), no gene assigned.
- L-Glutamate 1-semialdehyde + H2O + NADP+ => L-Glutamate + 2 H+ + NADPH in the cytosol. GSEALD, no gene assigned.
- ATP + L-Glutamate + TRNA (Glu) => AMP + L-Glutamyl-tRNA(Glu) + Diphosphate in the cytosol. Glutamyl-tRNA synthetase (EC 6.1.1.17, 6.1.1.24), encoded by k141_16_19 or k141_60_57.